Citric Acid Cycle in Leishmania major strain Friedlin
Subsystem of iAC560 (opencobra/m_model_collection), a genome-scale metabolic model of Leishmania major strain Friedlin. It holds 7 reactions and 12 genes.
The model file names no subsystems; reactions are grouped by the subsystem or pathway that their identifiers have in BiGG, VMH, KEGG or MetaCyc, so a group may be only a fragment of its pathway.

reaction | equation | compartment | EC | gene rule | PMID
MDH: malate dehydrogenase | L Malate + NAD+ ⇌ H + Oxaloacetate + Nicotinamide adenine dinucleotide reduced | cytosol | 1.1.1.299, 1.1.1.37 | LmjF28.2860 | -
SUCD2_u6m: succinate dehydrogenase (ubiquinone-6), mitochondrial | Succinate + Ubiquinone 6 ⇌ Ubiquinol 6 + Fumarate | mitochondria | 1.3.5.1 | LmjF15.0990 | -
FUMm: fumarase, mitochondrial | H2O + Fumarate ⇌ L Malate | mitochondria | 4.2.1.2 | LmjF24.0320 | -
MDHm: malate dehydrogenase, mitochondrial | NAD+ + L Malate ⇌ Oxaloacetate + Nicotinamide adenine dinucleotide reduced + H | mitochondria | 1.1.1.299, 1.1.1.37 | LmjF34.0150 or LmjF34.0140 or LmjF34.0160 or LmjF34.0130 | -
CSm: citrate synthase | Oxaloacetate + H2O + Acetyl CoA → CoA + Citrate + H | mitochondria | 2.3.3.1, 2.3.3.16, 2.3.3.3 | LmjF18.0670 or LmjF18.0680 | -
ACONTm: Aconitate hydratase | Citrate ⇌ Isocitrate | mitochondria | 4.2.1.3 | LmjF18.0510 | -
ICDHym: Isocitrate dehydrogenase (NADP+) | NADP+ + Isocitrate → Nicotinamide adenine dinucleotide phosphate reduced + 2 Oxoglutarate + CO2 | mitochondria | 1.1.1.42 | LmjF33.2550 or LmjF10.0290 | -

Genes: LmjF18.0510, LmjF18.0670, LmjF18.0680, LmjF24.0320, LmjF33.2550, LmjF10.0290, LmjF28.2860, LmjF34.0150, LmjF34.0140, LmjF34.0160, LmjF34.0130, LmjF15.0990